A KEGG organism pathway
Organism: Leptolyngbya sp. O-77 (Prokaryotes > Bacteria > Cyanobacteriota > Leptolyngbya)
Genes are placed on KEGG's reference pathway by orthology. The organism may not use every step.

## Reactions
* Succinate + Quinone => Fumarate + Hydroquinone. Quinone + Succinate <=> Hydroquinone + Fumarate (R02164, EC 1.3.5.1). Catalysed by succinate dehydrogenase flavoprotein subunit: sdhA (O77CONTIG1_01846); succinate dehydrogenase iron-sulfur subunit: sdhB (O77CONTIG1_01024); succinate dehydrogenase cytochrome b subunit: O77CONTIG1_02275.
* Ubiquinone + NADH + H+ => Ubiquinol + NAD+. Ubiquinone + NADH + H+ + 4 H+ <=> Ubiquinol + NAD+ + 4 H+ (R11945, EC 7.1.1.2). Catalysed by NADH-quinone oxidoreductase subunit M: ndhD1_5 (O77CONTIG1_02288); NAD(P)H-quinone oxidoreductase subunit 1: nuoH (O77CONTIG1_03853); NAD(P)H-quinone oxidoreductase subunit 2: nuoN (O77CONTIG1_00515); NAD(P)H-quinone oxidoreductase subunit 3: ndhC (O77CONTIG1_03787); NAD(P)H-quinone oxidoreductase subunit 4: ndhD1_1 (O77CONTIG1_00504), ndhD1_2 (O77CONTIG1_01872), ndhD1_4 (O77CONTIG1_02083), ndhD1_6 (O77CONTIG1_02289), ndhD1_7 (O77CONTIG1_04638); NAD(P)H-quinone oxidoreductase subunit 4L: nuoK (O77CONTIG1_03850); NAD(P)H-quinone oxidoreductase subunit 5: nuoL_1 (O77CONTIG1_00503), nuoL_2 (O77CONTIG1_02084), nuoL_3 (O77CONTIG1_04639); NAD(P)H-quinone oxidoreductase subunit 6: nuoJ (O77CONTIG1_03851); NAD(P)H-quinone oxidoreductase subunit H: ndhH (O77CONTIG1_03565); NAD(P)H-quinone oxidoreductase subunit I: ndhI (O77CONTIG1_03852); NAD(P)H-quinone oxidoreductase subunit J: ndhJ (O77CONTIG1_03785); NAD(P)H-quinone oxidoreductase subunit K: ndhK1 (O77CONTIG1_03786); NAD(P)H-quinone oxidoreductase subunit L: ndhL (O77CONTIG1_02396); NAD(P)H-quinone oxidoreductase subunit M: ndhM (O77CONTIG1_03691); NAD(P)H-quinone oxidoreductase subunit N: ndhN (O77CONTIG1_02798).

## Other genes on the map
* O77CONTIG1_02261: NADH dehydrogenase-like protein [K03885; EC 1.6.5.9]
* O77CONTIG1_04836: NADH dehydrogenase-like protein [K03885; EC 1.6.5.9]
* ctaB (O77CONTIG1_03687): Protoheme IX farnesyltransferase [K02257; EC 2.5.1.141]
* ctaE_1 (O77CONTIG1_04219): Cytochrome c oxidase subunit 3 [K02276; EC 7.1.1.9]
* ctaE_2 (O77CONTIG1_04842): Cytochrome c oxidase subunit 3 [K02276; EC 7.1.1.9]
* ctaD_1 (O77CONTIG1_04220): Cytochrome c oxidase subunit 1 [K02274; EC 7.1.1.9]
* ctaD_2 (O77CONTIG1_04841): Cytochrome c oxidase subunit 1 [K02274; EC 7.1.1.9]
* ctaC (O77CONTIG1_04221): Cytochrome c oxidase subunit 2 precursor [K02275; EC 7.1.1.9]
* coxM (O77CONTIG1_04840): Alternative cytochrome c oxidase subunit 2 [K02275; EC 7.1.1.9]
* ctaA (O77CONTIG1_03688): Heme [K02259; EC 1.17.99.9]
* cydA (O77CONTIG1_04747): Cytochrome bd-I ubiquinol oxidase subunit 1 [K00425; EC 7.1.1.7]
* cydB (O77CONTIG1_04748): Cytochrome bd-I ubiquinol oxidase subunit 2 [K00426; EC 7.1.1.7]
* atpA (O77CONTIG1_00813): ATP synthase subunit alpha [K02111; EC 7.1.2.2, 7.2.2.1]
* atpD (O77CONTIG1_04546): ATP synthase subunit beta [K02112; EC 7.1.2.2, 7.2.2.1]
* atpG (O77CONTIG1_00812): ATP synthase gamma chain [K02115]
* atpH (O77CONTIG1_00814): ATP synthase subunit delta [K02113]
* atpC (O77CONTIG1_04547): ATP synthase epsilon chain [K02114]
* atpB (O77CONTIG1_00817): ATP synthase subunit a [K02108]
* atpF_1 (O77CONTIG1_00815): ATP synthase subunit b, sodium ion specific [K02109]
* atpF_2 (O77CONTIG1_00816): ATP synthase subunit b [K02109]
* ppa (O77CONTIG1_02372): Inorganic pyrophosphatase [K01507; EC 3.6.1.1]
* ppk_1 (O77CONTIG1_01768): Polyphosphate kinase [K00937; EC 2.7.4.1]
* ppk_2 (O77CONTIG1_04328): Polyphosphate kinase [K00937; EC 2.7.4.1]

## Compounds on the reference map, across all species
H2O; ATP; NAD+; NADH; Oxygen; ADP; Orthophosphate; Diphosphate; Succinate; H+; Fumarate; Triphosphate

This pathway is Oxidative phosphorylation - Leptolyngbya sp. O-77.
KEGG pathway let00190
Class: Metabolism > Energy metabolism

## Modules complete in this genome
* NAD(P)H:quinone oxidoreductase, chloroplasts and cyanobacteria (M00145)
* Cytochrome c oxidase, prokaryotes (M00155)
